A KEGG organism pathway
Organism: Neorhizobium sp. NCHU2750 (Prokaryotes > Bacteria > Alphaproteobacteria > Neorhizobium)
Genes are placed on KEGG's reference pathway by orthology. The organism may not use every step.

Reactions:
* L-Glutamate => L-Glutamyl 5-phosphate. ATP + L-Glutamate <=> ADP + L-Glutamyl 5-phosphate (R00239, EC 2.7.2.11). Catalysed by glutamate 5-kinase: proB (NCHU2750_36740).
* L-Glutamyl 5-phosphate => L-Glutamate 5-semialdehyde. L-Glutamate 5-semialdehyde + Orthophosphate + NADP+ <=> L-Glutamyl 5-phosphate + NADPH + H+ (R03313, EC 1.2.1.41). Catalysed by glutamate-5-semialdehyde dehydrogenase: proA (NCHU2750_36750).

Name of this pathway: Carbapenem biosynthesis - Neorhizobium sp. NCHU2750
KEGG pathway nen00332
Class: Metabolism > Biosynthesis of other secondary metabolites
